Carbohydrate metabolism in an organism or community that the file does not name
Subsystem of iRno_heart (BonnieDougherty/Cardiotoxicity), a genome-scale metabolic model of an organism or community that the file does not name. It holds 45 reactions and 50 genes.

1. RCR10024, EC 2.7.1.1
   ATP + mannose -> ADP + mannose-6-phosphate  (cytosol)
   Genes: 25059 or 25060 or 25058 or 100364027
   Evidence: PMID 16906315, 7061426, 7150652, 8717435

2. RCR10147, EC 5.4.2.8
   mannose-6-phosphate -> mannose-1-phosphate  (cytosol)
   Genes: 300089 or 302915 or 300088
   Evidence: PMID 10593562, 12889654, 15361947

3. RCR10455, EC 2.7.7.22, 2.7.7.13
   GDP + mannose-1-phosphate -> GDP-mannose + Pi  (cytosol)
   Genes: 501167 or 100190936 or 363145 or 316003
   Evidence: PMID 13876695

4. RCR10457, EC 4.2.1.47
   GDP-mannose -> GDP-4-dehydro-6-deoxy-D-mannose + H2O  (cytosol)
   Genes: 291095
   Evidence: PMID 9893952

5. RCR10148, EC 1.1.1.271
   GDP-4-dehydro-6-deoxy-D-mannose + H+ + NADH -> GDP-L-fucose + NAD+  (cytosol)
   Genes: 300036
   Evidence: PMID 10410995, 2428310, 9603974

6. RCR14206, EC 2.7.7.30
   GDP-L-fucose + PPi <-> GTP + L-fucose-1-phosphate  (cytosol)
   Genes: 295531 or 310935
   Evidence: PMID 5646162, 6251080

7. RCR14207, EC 2.7.1.52
   6-deoxy-L-galactose + ATP <-> ADP + L-fucose-1-phosphate  (cytosol)
   Genes: 307848
   Evidence: PMID 12056818, 12413479

8. RCR11054, EC 1.1.1.271
   GDP-4-dehydro-6-deoxy-D-mannose + H+ + NADPH -> GDP-L-fucose + NADP+  (cytosol)
   Genes: 300036

9. RCR10456, EC 2.7.7.13
   GTP + mannose-1-phosphate -> GDP-mannose + PPi  (cytosol)
   Genes: 501167 or 363145 or 316003
   Evidence: PMID 10025667, 8549746, 9451026

10. RCR14205, EC 5.3.1.8
   fructose-6-phosphate <-> mannose-6-phosphate  (cytosol)
   Genes: 300741
   Evidence: PMID 10571009, 12231825, 15033941, 2085314, 7702210, 8381960

11. RCR10453, EC 2.7.1.6
   ATP + galactose -> ADP + alpha-D-galactose-1-phosphate  (cytosol)
   Genes: 287835 or 296117

12. RCR11050, EC 2.7.7.12
   alpha-D-galactose-1-phosphate + UTP -> PPi + UDP-galactose  (cytosol)
   Genes: 298003

13. RCR14194, EC 5.1.3.2
   UDP-galactose <-> UDP-glucose  (cytosol)
   Genes: 114860
   Evidence: PMID 191453, 845161, 11117433

14. RCR14195, EC 2.7.7.12
   glucose-1-phosphate + UDP-galactose <-> alpha-D-galactose-1-phosphate + UDP-glucose  (cytosol)
   Genes: 298003
   Evidence: PMID 12923184

15. RCR14196, EC 2.7.7.12
   galactose-1-phosphate + UDP-glucose -> glucose-1-phosphate + UDP-galactose  (cytosol)
   Genes: 298003
   Evidence: PMID 10993714

16. RCR14193, EC 2.7.7.9
   glucose-1-phosphate + UTP -> PPi + UDP-glucose  (cytosol)
   Genes: 289827
   Evidence: PMID 223665, 4433565, 4436332, 6318818, 6320876, 8612650

17. RCR10454, EC 2.7.1.6
   ATP + galactose -> ADP + galactose-1-phosphate  (cytosol)
   Genes: 287835 or 296117 or 296118
   Evidence: PMID 8908517

18. RCR11527, EC 4.1.1.35
   UDP-glucuronate -> CO2 + UDP-xylose  (endoplasmic reticulum)
   Genes: 246232
   Evidence: PMID 11877387

19. RCR11530, EC 5.1.3.14
   H2O + UDP-N-acetylglucosamine -> N-acetyl-D-mannosamine + UDP  (endoplasmic reticulum)
   Genes: 114711
   Evidence: PMID 10431835, 15748884, 3740419, 4337336, 5063602, 5417402, 9305887, 9305888

20. RCR11534, EC 2.7.7.43
   CMP-Neu5Ac + PPi <-> CTP + Neu5Ac  (nucleus)
   Genes: 312826
   Evidence: PMID 6084482, 9689047

21. RCR11536
   ATP + N-acetylgalactosamine -> ADP + N-acetylgalactosamine-1-phosphate  (cytosol)

22. RCR11537
   N-acetylgalactosamine-1-phosphate + UTP -> PPi + UDP-N-acetyl-D-galactosamine  (cytosol)

23. RCR10021, EC 5.1.3.7
   UDP-N-acetyl-D-galactosamine <-> UDP-N-acetylglucosamine  (cytosol)
   Genes: 114860
   Evidence: PMID 11841944, 2820646, 656081

24. RCR11531, EC 5.1.3.14
   H2O + UDP-N-acetylglucosamine -> N-acetyl-D-mannosamine + UDP  (cytosol)
   Genes: 114711
   Evidence: PMID 10431835, 15748884, 3740419, 4337336, 5063602, 5417402, 9305887, 9305888

25. RCR11532, EC 5.1.3.8
   N-acetyl-D-mannosamine <-> N-acetylglucosamine  (cytosol)
   Genes: 81759
   Evidence: PMID 10502668, 11098137, 3977862, 3995085, 6303311, 9990133, 12499362

26. RCR14427, EC 2.7.1.59
   ATP + N-acetylglucosamine -> ADP + N-acetylglucosamine-6-phosphate  (cytosol)
   Genes: 297393
   Evidence: PMID 10824116, 9523722

27. RCR14434, EC 3.5.1.25
   H2O + N-acetylglucosamine-6-phosphate -> acetate + glucosamine-6-phosphate  (cytosol)
   Genes: 302972

28. RCR14425, EC 3.5.99.6
   glucosamine-6-phosphate + H2O -> fructose-6-phosphate + NH3  (cytosol)
   Genes: 289608 or 683570
   Evidence: PMID 10481053, 12965206, 14484386, 7577655

29. RCR14199, EC 2.7.1.105
   ATP + fructose-6-phosphate -> ADP + fructose-2,6-bisphosphate  (cytosol)
   Genes: 24638 or 117276 or 24640 or 54283
   Evidence: PMID 7506254, 7688733

30. RCR14426, EC 2.6.1.16
   fructose-6-phosphate + glutamine -> glucosamine-6-phosphate + glutamate  (cytosol)
   Genes: 297417 or 360518
   Evidence: PMID 10806197, 1247594

31. RCR14433, EC 2.3.1.4
   acetyl-CoA + glucosamine-6-phosphate -> CoA + N-acetylglucosamine-6-phosphate  (cytosol)
   Genes: 498486
   Evidence: PMID 10777580, 13428743, 2390284

32. RCR14435, EC 5.4.2.3
   N-acetylglucosamine-6-phosphate -> N-acetylglucosamine-1-phosphate  (cytosol)
   Genes: 363109
   Evidence: PMID 11004509, 1149741

33. RCR11528, EC 2.7.7.23
   N-acetylglucosamine-1-phosphate + UTP -> PPi + UDP-N-acetylglucosamine  (cytosol)
   Genes: 498272 or 296560
   Evidence: PMID 6303311

34. RCR11540
   N-acetyl-D-mannosamine + pyruvate <-> Neu5Ac  (cytosol)
   Genes: 304860

35. RCR11542, EC 2.7.7.43
   CTP + Neu5Ac -> CMP-Neu5Ac + PPi  (cytosol)
   Genes: 312826
   Evidence: PMID 9689047

36. RCR90005
   CMP-Neu5Ac + 2 ferrocytochrome B5 + 2 H+ + O2 -> CMP-Neu5Gc + 2 ferricytochrome B5 + H2O  (cytosol)
   Genes: 361245
   Evidence: PMID 19890979, 22692205, 11786991

37. RCR10559, EC 1.14.18.2
   CMP-Neu5Gc + H2O + NAD+ -> CMP-Neu5Ac + H+ + NADH + O2  (cytosol)
   Genes: 361245
   Evidence: PMID 11211935, 2249689, 8112313, 19890979, 22692205, 11786991

38. RCR11533, EC 1.14.18.2
   CMP-Neu5Gc + H2O + NADP+ -> CMP-Neu5Ac + H+ + NADPH + O2  (cytosol)
   Genes: 361245
   Evidence: PMID 10052592, 1964451, 2249689, 9675135

39. RCR14431, EC 1.14.18.2
   H+ + Neu5Ac + NADH + O2 -> H2O + NAD+ + Neu5Gc  (cytosol)
   Genes: 361245
   Evidence: PMID 11522391, 12192086, 19890979, 22692205, 11786991

40. RCR90004
   2 ferrocytochrome B5 + 2 H+ + Neu5Ac + O2 -> 2 ferricytochrome B5 + H2O + Neu5Gc  (cytosol)
   Genes: 361245
   Evidence: PMID 19890979, 22692205, 11786991

41. RCR14200, EC 1.1.1.14
   D-glucitol + NAD+ <-> fructose + H+ + NADH  (cytosol)
   Genes: 24788

42. RCR14203, EC 2.7.1.1
   ATP + fructose -> ADP + fructose-6-phosphate  (cytosol)
   Genes: 25059 or 25060 or 25058 or 100364027
   Evidence: PMID 16906315, 7061426, 7150652, 8717435

43. RCR14201, EC 1.1.1.21
   D-glucitol + NADP+ <-> glucose + H+ + NADPH  (cytosol)
   Genes: 24192 or 296972 or 286921

44. RCR11046, EC 2.7.1.11
   CDP + tagatose-1,6-bisphosphate <-> CTP + D-tagatose-6-phosphate  (cytosol)
   Genes: 60416 or 25741 or 65152
   Evidence: PMID 131802, 1810251, 193556, 2987258, 6091737

45. RCR14197, EC 2.7.1.11
   D-tagatose-6-phosphate + ITP <-> IDP + tagatose-1,6-bisphosphate  (cytosol)
   Genes: 60416 or 25741 or 65152
   Evidence: PMID 131802, 1810251